Reactions with no subsystem in an organism or community that the file does not name (part 1 of 2)
Subsystem of TBepi2057_SEED_model (joshamilton/Hamilton_acI_2017), a genome-scale metabolic model of an organism or community that the file does not name. It holds 189 reactions and 111 genes.

reaction | equation | compartment | EC | gene rule | PMID
aminopeptidase | H+ + H2O + met-L-ala-L <=> L-Methionine + L-Alanine | cytosol_0 | - | (TBepi2057_CDS_1684 or TBepi2057_CDS_1552 or TBepi2057_CDS_1313) or TBepi2057_CDS_1840 | -
aminopeptidase | H2O + ala-L-Thr-L <=> L-Threonine + L-Alanine | cytosol_0 | - | TBepi2057_CDS_1840 or (TBepi2057_CDS_1684 or TBepi2057_CDS_1552 or TBepi2057_CDS_1313) | -
aminopeptidase | H2O + ala-L-glu-L <=> L-Glutamate + L-Alanine | cytosol_0 | - | TBepi2057_CDS_1840 or (TBepi2057_CDS_1684 or TBepi2057_CDS_1552 or TBepi2057_CDS_1313) | -
aminopeptidase | H2O + gly-glu-L <=> L-Glutamate + Glycine | cytosol_0 | - | TBepi2057_CDS_1840 or (TBepi2057_CDS_1684 or TBepi2057_CDS_1552 or TBepi2057_CDS_1313) | -
4-Hydroxy-L-glutamate:2-oxoglutarate aminotransferase | 4-Hydroxy-L-glutamate + 2-Oxoglutarate <=> 4-Hydroxy-2-oxoglutarate + L-Glutamate | cytosol_0 | 2.6.1.23 | TBepi2057_CDS_1335 | -
10-Formyltetrahydrofolate:L-glutamate ligase (ADP-forming) | 10-Formyltetrahydrofolate + ATP + L-Glutamate => H+ + Phosphate + ADP + 10-Formyl-THF-L-glutamate | cytosol_0 | 6.3.2.17 | TBepi2057_CDS_1871 and TBepi2057_CDS_1871 | -
GramNegativeBiomass auto biomass | 0.010648 Dianteisoheptadecanoylphosphatidylglycerol + 0.00309647 FAD + 0.00309647 2-Demethylmenaquinone 8 + 0.241799 L-Isoleucine + 0.50987 Glycine + 0.010648 Diisoheptadecanoylphosphatidylethanolamine + 0.00309647 NADP + 0.427934 L-Alanine + Protein biosynthesis + 0.0761465 L-Cysteine + 0.010648 Diisoheptadecanoylphosphatidylglycerol + 0.00309647 Zn2+ + 0.0250106 core oligosaccharide lipid A + 35.5403 H2O + 0.127801 L-Methionine + 0.154519 L-Phenylalanine + 0.0160207 dGTP + 0.0250106 Peptidoglycan polymer (n subunits) + 0.120677 L-Tyrosine + 0.00309647 CoA + 0.010648 Dianteisoheptadecanoylphosphatidylethanolamine + 0.00309647 Siroheme + 0.135407 GTP + 0.00309647 Cl- + 0.00309647 5-Methyltetrahydrofolate + 0.184355 L-Proline + 0.0908319 UTP + 0.00309647 Tetrahydrofolate + 0.00309647 Cu2+ + 0.352233 L-Valine + 0.010648 Stearoylcardiolipin (B. subtilis) + 0.00309647 10-Formyltetrahydrofolate + 0.375389 L-Leucine + 0.00309647 Spermidine + 0.00309647 Mn2+ + 0.00309647 Mg + 0.200831 L-Aspartate + 0.211073 L-Threonine + 0.285438 L-Lysine + 0.00309647 Putrescine + 0.00309647 Sulfate + 0.010648 Phosphatidylglycerol dioctadecanoyl + 0.010648 Isoheptadecanoylcardiolipin (B. subtilis) + 0.0792636 L-Histidine + 0.0472019 L-Tryptophan + RNA transcription + 0.00309647 TPP + 0.200831 L-Asparagine + 0.0250106 Bactoprenyl diphosphate + 0.179456 L-Serine + 0.219088 L-Glutamine + DNA replication + 0.00309647 Riboflavin + 0.00309647 Ca2+ + 0.0160207 dCTP + 0.00309647 Fe2+ + 0.010648 Anteisoheptadecanoylcardiolipin (B. subtilis) + 0.00309647 GSH + 0.00309647 Pyridoxal phosphate + 0.00309647 NAD + 0.00309647 Calomide + 0.00309647 Menaquinone 8 + 0.0160207 TTP + 0.00309647 Co2+ + 0.00309647 K+ + 0.0160207 dATP + 0.00309647 Ubiquinone-8 + 40.1102 ATP + 0.00309647 fe3 + 0.00309647 ACP + 0.00309647 S-Adenosyl-L-methionine + 0.0841036 CTP + 0.010648 phosphatidylethanolamine dioctadecanoyl + 0.246697 L-Arginine + 0.00309647 Heme + 0.219088 L-Glutamate => 40 ADP + 0.0250106 Peptidoglycan polymer (n-1 subunits) + 0.00309647 Dimethylbenzimidazole + 40 H+ + 0.00309647 Cobinamide + 0.00309647 apo-ACP + Biomass + 0.484601 PPi + 39.9969 Phosphate | cytosol_0 | - | - | -
aminopeptidase | gly-asp-L + H2O <=> L-Aspartate + Glycine | cytosol_0 | 3.4.13.18 | TBepi2057_CDS_1840 or (TBepi2057_CDS_1684 or TBepi2057_CDS_1552 or TBepi2057_CDS_1313) | -
Gly-Cys aminopeptidase | Gly-Cys + H2O <=> L-Cysteine + Glycine | cytosol_0 | 3.4.11.2 | TBepi2057_CDS_1840 or (TBepi2057_CDS_1684 or TBepi2057_CDS_1552 or TBepi2057_CDS_1313) | -
aminopeptidase | gly-asn-L + H2O <=> L-Asparagine + Glycine | cytosol_0 | - | TBepi2057_CDS_1840 or (TBepi2057_CDS_1684 or TBepi2057_CDS_1552 or TBepi2057_CDS_1313) | -
Gly-Leu aminopeptidase | Gly-Leu + H2O <=> L-Leucine + Glycine | cytosol_0 | 3.4.11.2 | TBepi2057_CDS_1840 or (TBepi2057_CDS_1684 or TBepi2057_CDS_1552 or TBepi2057_CDS_1313) | -
aminopeptidase | H2O + L-alanylglycine <=> L-Alanine + Glycine | cytosol_0 | 3.4.13.18 | TBepi2057_CDS_1840 or (TBepi2057_CDS_1684 or TBepi2057_CDS_1552 or TBepi2057_CDS_1313) | -
aminopeptidase | H2O + Gly-Gln <=> L-Glutamine + Glycine | cytosol_0 | 3.4.13.18 | TBepi2057_CDS_1840 or (TBepi2057_CDS_1684 or TBepi2057_CDS_1552 or TBepi2057_CDS_1313) | -
Gly-Phe aminopeptidase | Gly-Phe + H2O <=> L-Phenylalanine + Glycine | cytosol_0 | 3.4.11.2 | TBepi2057_CDS_1840 or (TBepi2057_CDS_1684 or TBepi2057_CDS_1552 or TBepi2057_CDS_1313) | -
Gly-Try aminopeptidase | H2O + Gly-Tyr <=> L-Tyrosine + Glycine | cytosol_0 | 3.4.11.2 | TBepi2057_CDS_1840 or (TBepi2057_CDS_1684 or TBepi2057_CDS_1552 or TBepi2057_CDS_1313) | -
aminopeptidase | Gly-Met + H2O <=> L-Methionine + Glycine | cytosol_0 | 3.4.13.18 | TBepi2057_CDS_1840 or (TBepi2057_CDS_1684 or TBepi2057_CDS_1552 or TBepi2057_CDS_1313) | -
thiazole phosphate synthesis | ATP + 1-deoxy-D-xylulose5-phosphate + L-Tyrosine + L-Cysteine => 4-Hydroxy-benzylalcohol + AMP + 4-Methyl-5--2-phosphoethyl-thiazole + L-Alanine + H2O + CO2 + PPi | cytosol_0 | - | unknown genes and (TBepi2057_CDS_1151 or TBepi2057_CDS_1542) and unknown genes | -
aminopeptidase | H2O + ala-L-asp-L <=> L-Aspartate + L-Alanine | cytosol_0 | 3.4.13.18 | TBepi2057_CDS_1840 or (TBepi2057_CDS_1684 or TBepi2057_CDS_1552 or TBepi2057_CDS_1313) | -
aminopeptidase | H2O + Ala-His <=> L-Histidine + L-Alanine | cytosol_0 | 3.4.13.18 | TBepi2057_CDS_1840 or (TBepi2057_CDS_1684 or TBepi2057_CDS_1552 or TBepi2057_CDS_1313) | -
aminopeptidase | H2O + Ala-Gln <=> L-Glutamine + L-Alanine | cytosol_0 | 3.4.13.18 | TBepi2057_CDS_1840 or (TBepi2057_CDS_1684 or TBepi2057_CDS_1552 or TBepi2057_CDS_1313) | -
aldehyde dehydrogenase (glyoxylate, NAD) | H2O + Glyoxalate + NAD <=> 2 H+ + Oxalate + NADH | cytosol_0 | - | TBepi2057_CDS_1238 | -
10-methyl-trans-undec-2-enoyl-ACP:NAD+ oxidoreductase (A-specific) | H+ + NADH + 10-methyl-trans-undec-2-enoyl-ACP => NAD + 10-methyl-undecanoyl-ACP | cytosol_0 | 1.3.1.0 | TBepi2057_CDS_1446 | -
10-methyl-undecanoyl-ACP:malonyl-[acyl-carrier-protein] C-acyltransferase (decarboxylating) | H+ + Malonyl-acyl-carrierprotein- + 10-methyl-undecanoyl-ACP => 12-methyl-3-oxo-tridecanoyl-ACP + ACP + CO2 | cytosol_0 | 2.3.1.0 | TBepi2057_CDS_1146 and TBepi2057_CDS_1144 | -
2-methylpropionyl-CoA:[acyl-carrier-protein] transferase | ACP + Isobutyryl-CoA <=> CoA + isobutyryl-ACP | cytosol_0 | 2.3.1.0 | TBepi2057_CDS_1147 | -
2-methylpropionyl-ACP:malonyl-[acyl-carrier-protein] C-acyltransferase (decarboxylating) | H+ + Malonyl-acyl-carrierprotein- + isobutyryl-ACP => ACP + CO2 + 4-methyl-3-oxo-pentanoyl-ACP | cytosol_0 | 2.3.1.0 | TBepi2057_CDS_1146 and TBepi2057_CDS_1144 | -
13-methyl-tetra-decanoyl-ACP:[acyl-carrier-protein] transferase | 13-methyl-tetra-decanoyl-ACP + CoA <=> ACP + fa3coa | cytosol_0 | 2.3.1.0 | TBepi2057_CDS_1147 | -
isopentadecanoyl-1-acylglycerol-3-phosphate O-acyltransferase | 1-isopentadecanoyl-sn-glycerol 3-phosphate + fa3coa => 1,2-diisopentadecanoyl-sn-glycerol 3-phosphate + CoA | cytosol_0 | 2.3.1.51 | TBepi2057_CDS_1306 or TBepi2057_CDS_984 | -
isopentadecanoyl-phosphatidate cytidylyltransferase | 1,2-diisopentadecanoyl-sn-glycerol 3-phosphate + CTP <=> PPi + CDP-1,2-diisopentadecanoylglycerol | cytosol_0 | 2.7.7.41 | TBepi2057_CDS_1059 | -
isopentadecanoyl-CDPdiacylglycerol:sn-glycerol-3-phosphate 3-phosphatidyltransferase | Glycerol-3-phosphate + CDP-1,2-diisopentadecanoylglycerol <=> Diisopentadecanoylphosphatidylglycerophosphate + CMP | cytosol_0 | 2.7.8.5 | TBepi2057_CDS_1190 or TBepi2057_CDS_1416 or TBepi2057_CDS_1360 | -
14-methyl-hexa-decanoyl-ACP:[acyl-carrier-protein] transferase | 14-methyl-hexa-decanoyl-ACP + CoA <=> fa12coa + ACP | cytosol_0 | 2.3.1.0 | TBepi2057_CDS_1147 | -
anteisoheptadecanoyl-1-acylglycerol-3-phosphate O-acyltransferase | 1-anteisoheptadecanoyl-sn-glycerol 3-phosphate + fa12coa => 1,2-dianteisoheptadecanoyl-sn-glycerol 3-phosphate + CoA | cytosol_0 | 2.3.1.51 | TBepi2057_CDS_1306 or TBepi2057_CDS_984 | -
anteisoheptadecanoyl-phosphatidate cytidylyltransferase | 1,2-dianteisoheptadecanoyl-sn-glycerol 3-phosphate + CTP <=> CDP-1,2-dianteisoheptadecanoylglycerol + PPi | cytosol_0 | 2.7.7.41 | TBepi2057_CDS_1059 | -
anteisoheptadecanoyl-CDPdiacylglycerol:sn-glycerol-3-phosphate 3-phosphatidyltransferase | CDP-1,2-dianteisoheptadecanoylglycerol + Glycerol-3-phosphate <=> Dianteisoheptadecanoylphosphatidylglycerophosphate + CMP | cytosol_0 | 2.7.8.5 | TBepi2057_CDS_1190 or TBepi2057_CDS_1416 or TBepi2057_CDS_1360 | -
stearyl-ACP:[acyl-carrier-protein] transferase | Octodecanoyl-ACP + CoA <=> ACP + strcoa | cytosol_0 | 2.3.1.3 | TBepi2057_CDS_1147 | -
stearoyl-1-acylglycerol-3-phosphate O-acyltransferase | 1-octadecanoyl-sn-glycerol 3-phosphate + strcoa => 1,2-dioctadecanoyl-sn-glycerol 3-phosphate + CoA | cytosol_0 | 2.3.1.51 | TBepi2057_CDS_1306 or TBepi2057_CDS_984 | -
CDP-diacylglycerol synthetase (n-C18:0) | 1,2-dioctadecanoyl-sn-glycerol 3-phosphate + CTP <=> CDP-1,2-dioctadecanoylglycerol + PPi | cytosol_0 | 2.7.7.41 | TBepi2057_CDS_1059 | -
Phosphatidylglycerol synthase (n-C18:0) | CDP-1,2-dioctadecanoylglycerol + Glycerol-3-phosphate <=> Phosphatidylglycerophosphate dioctadecanoyl + CMP | cytosol_0 | 2.7.8.5 | TBepi2057_CDS_1190 or TBepi2057_CDS_1416 or TBepi2057_CDS_1360 | -
3-methylbutanoyl-CoA:[acyl-carrier-protein] transferase | ACP + Isovaleryl-CoA <=> isovaleryl-ACP + CoA | cytosol_0 | 2.3.1.0 | TBepi2057_CDS_1147 | -
3-methylbutanoyl-ACP:malonyl-[acyl-carrier-protein] C-acyltransferase (decarboxylating) | H+ + isovaleryl-ACP + Malonyl-acyl-carrierprotein- => 5-methyl-3-oxo-hexanoyl-ACP + ACP + CO2 | cytosol_0 | 2.3.1.0 | TBepi2057_CDS_1146 and TBepi2057_CDS_1144 | -
14-methyl-pentadecanoyl-ACP:[acyl-carrier-protein] transferase | 14-methyl-pentadecanoyl-ACP + CoA <=> ACP + fa6coa | cytosol_0 | 2.3.1.0 | TBepi2057_CDS_1147 | -
isohexadecanoyl-1-acylglycerol-3-phosphate O-acyltransferase | 1-isohexadecanoyl-sn-glycerol 3-phosphate + fa6coa => 1,2-diisohexadecanoyl-sn-glycerol 3-phosphate + CoA | cytosol_0 | 2.3.1.51 | TBepi2057_CDS_1306 or TBepi2057_CDS_984 | -
isohexadecanoyl-phosphatidate cytidylyltransferase | 1,2-diisohexadecanoyl-sn-glycerol 3-phosphate + CTP <=> CDP-1,2-diisohexadecanoylglycerol + PPi | cytosol_0 | 2.7.7.41 | TBepi2057_CDS_1059 | -
isohexadecanoyl-CDPdiacylglycerol:sn-glycerol-3-phosphate 3-phosphatidyltransferase | CDP-1,2-diisohexadecanoylglycerol + Glycerol-3-phosphate <=> Diisohexadecanoylphosphatidylglycerophosphate + CMP | cytosol_0 | 2.7.8.5 | TBepi2057_CDS_1190 or TBepi2057_CDS_1416 or TBepi2057_CDS_1360 | -
12-methyl-tridecanoyl-ACP:[acyl-carrier-protein] transferase | 12-methyl-tridecanoyl-ACP + CoA <=> ACP + fa1coa | cytosol_0 | 2.3.1.0 | TBepi2057_CDS_1147 | -
isotetradecanoyl-1-acylglycerol-3-phosphate O-acyltransferase | 1-isotetradecanoyl-sn-glycerol 3-phosphate + fa1coa => CoA + 1,2-diisotetradecanoyl-sn-glycerol 3-phosphate | cytosol_0 | 2.3.1.51 | TBepi2057_CDS_1306 or TBepi2057_CDS_984 | -
isotetradecanoyl-phosphatidate cytidylyltransferase | 1,2-diisotetradecanoyl-sn-glycerol 3-phosphate + CTP <=> CDP-1,2-diisotetradecanoylglycerol + PPi | cytosol_0 | 2.7.7.41 | TBepi2057_CDS_1059 | -
isotetradecanoyl-CDPdiacylglycerol:sn-glycerol-3-phosphate 3-phosphatidyltransferase | Glycerol-3-phosphate + CDP-1,2-diisotetradecanoylglycerol <=> Diisotetradecanoylphosphatidylglycerophosphate + CMP | cytosol_0 | 2.7.8.5 | TBepi2057_CDS_1190 or TBepi2057_CDS_1416 or TBepi2057_CDS_1360 | -
12-methyl-tetra-decanoyl-ACP:[acyl-carrier-protein] transferase | 12-methyl-tetra-decanoyl-ACP + CoA <=> ACP + fa4coa | cytosol_0 | 2.3.1.0 | TBepi2057_CDS_1147 | -
anteisopentadecanoyl-1-acylglycerol-3-phosphate O-acyltransferase | fa4coa + 1-anteisopentadecanoyl-sn-glycerol 3-phosphate => 1,2-dianteisopentadecanoyl-sn-glycerol 3-phosphate + CoA | cytosol_0 | 2.3.1.51 | TBepi2057_CDS_1306 or TBepi2057_CDS_984 | -
anteisopentadecanoyl-phosphatidate cytidylyltransferase | 1,2-dianteisopentadecanoyl-sn-glycerol 3-phosphate + CTP <=> PPi + CDP-1,2-dianteisopentadecanoylglycerol | cytosol_0 | 2.7.7.41 | TBepi2057_CDS_1059 | -
anteisopentadecanoyl-CDPdiacylglycerol:sn-glycerol-3-phosphate 3-phosphatidyltransferase | Glycerol-3-phosphate + CDP-1,2-dianteisopentadecanoylglycerol <=> Dianteisopentadecanoylphosphatidylglycerophosphate + CMP | cytosol_0 | 2.7.8.5 | TBepi2057_CDS_1190 or TBepi2057_CDS_1416 or TBepi2057_CDS_1360 | -
2-methylbutanoyl-CoA:[acyl-carrier-protein] transferase | ACP + 2-Methylbutyryl-CoA <=> 2-methylbutyryl-ACP + CoA | cytosol_0 | 2.3.1.0 | TBepi2057_CDS_1147 | -
4-methyl-3-oxo-hexanoyl-ACP:malonyl-[acyl-carrier-protein] C-acyltransferase (decarboxylating) | H+ + 2-methylbutyryl-ACP + Malonyl-acyl-carrierprotein- => 4-methyl-3-oxo-hexanoyl-ACP + ACP + CO2 | cytosol_0 | 2.3.1.0 | TBepi2057_CDS_1146 and TBepi2057_CDS_1144 | -
tetradecanoyl-ACP:[acyl-carrier-protein] transferase | CoA + Myristoyl-ACP <=> ACP + Myristoyl-CoA | cytosol_0 | 2.3.1.1 | TBepi2057_CDS_1147 | -
myristoyl-1-acylglycerol-3-phosphate O-acyltransferase | 1-tetradecanoyl-sn-glycerol 3-phosphate + Myristoyl-CoA => 1,2-ditetradecanoyl-sn-glycerol 3-phosphate + CoA | cytosol_0 | 2.3.1.51 | TBepi2057_CDS_1306 or TBepi2057_CDS_984 | -
CDP-diacylglycerol synthetase (n-C14:0) | 1,2-ditetradecanoyl-sn-glycerol 3-phosphate + CTP <=> CDP-1,2-ditetradecanoylglycerol + PPi | cytosol_0 | 2.7.7.41 | TBepi2057_CDS_1059 | -
Phosphatidylglycerol synthase (n-C14:0) | CDP-1,2-ditetradecanoylglycerol + Glycerol-3-phosphate <=> Phosphatidylglycerophosphate ditetradecanoyl + CMP | cytosol_0 | 2.7.8.5 | TBepi2057_CDS_1190 or TBepi2057_CDS_1416 or TBepi2057_CDS_1360 | -
15-methyl-hexa-decanoyl-ACP:[acyl-carrier-protein] transferase | 15-methyl-hexa-decanoyl-ACP + CoA <=> ACP + fa11coa | cytosol_0 | 2.3.1.0 | TBepi2057_CDS_1147 | -
isoheptadecanoyl-1-acylglycerol-3-phosphate O-acyltransferase | fa11coa + 1-isoheptadecanoyl-sn-glycerol 3-phosphate => 1,2-diisoheptadecanoyl-sn-glycerol 3-phosphate + CoA | cytosol_0 | 2.3.1.51 | TBepi2057_CDS_1306 or TBepi2057_CDS_984 | -
isoheptadecanoyl-phosphatidate cytidylyltransferase | 1,2-diisoheptadecanoyl-sn-glycerol 3-phosphate + CTP <=> CDP-1,2-diisoheptadecanoylglycerol + PPi | cytosol_0 | 2.7.7.41 | TBepi2057_CDS_1059 | -
isoheptadecanoyl-CDPdiacylglycerol:sn-glycerol-3-phosphate 3-phosphatidyltransferase | CDP-1,2-diisoheptadecanoylglycerol + Glycerol-3-phosphate <=> Diisoheptadecanoylphosphatidylglycerophosphate + CMP | cytosol_0 | 2.7.8.5 | TBepi2057_CDS_1190 or TBepi2057_CDS_1416 or TBepi2057_CDS_1360 | -
4-methyl-3-oxo-hexanoyl-ACP:NADP+ oxidoreductase | 4-methyl-3-oxo-hexanoyl-ACP + H+ + NADPH <=> NADP + 4-methyl-3-hydroxy-hexanoyl-ACP | cytosol_0 | 1.1.1.0 | TBepi2057_CDS_1447 | -
5-methyl-3-oxo-hexanoyl-ACP:NADP+ oxidoreductase | 5-methyl-3-oxo-hexanoyl-ACP + H+ + NADPH <=> NADP + 5-methyl-3-hydroxy-hexanoyl-ACP | cytosol_0 | 1.1.1.0 | TBepi2057_CDS_1447 | -
4-methyl-3-oxo-pentanoyl-ACP:NADP+ oxidoreductase | H+ + 4-methyl-3-oxo-pentanoyl-ACP + NADPH <=> NADP + 4-methyl-3-hydroxy-pentanoyl-ACP | cytosol_0 | 1.1.1.0 | TBepi2057_CDS_1447 | -
12-methyl-3-oxo-tridecanoyl-ACP:NADP+ oxidoreductase | 12-methyl-3-oxo-tridecanoyl-ACP + H+ + NADPH <=> NADP + 12-methyl-3-hydroxy-tridecanoyl-ACP | cytosol_0 | 1.1.1.0 | TBepi2057_CDS_1447 | -
NCAIR synthetase and NCAIR mutase | ATP + AIR + H2CO3 => 5'-Phosphoribosyl-4-carboxy-5-aminoimidazole + H+ + Phosphate + ADP | cytosol_0 | - | TBepi2057_CDS_1049 and TBepi2057_CDS_1048 | -
3-Oxooctodecanoyl-ACP:malonyl-[acyl-carrier-protein] C-acyltransferase (decarboxylating) | H+ + hexadecanoyl-acp + Malonyl-acyl-carrierprotein- => ACP + CO2 + 3-Oxooctodecanoyl-ACP | cytosol_0 | 2.3.1.0 | TBepi2057_CDS_1146 and TBepi2057_CDS_1144 | -
3-Hydroxyoctodecanoyl-ACP:NADP+ oxidoreductase | H+ + 3-Oxooctodecanoyl-ACP + NADPH <=> NADP + 3-Hydroxyoctodecanoyl-ACP | cytosol_0 | 1.1.1.0 | TBepi2057_CDS_1447 | -
NAD kinase (dTTP) | TTP + NAD <=> NADP + dTDP | cytosol_0 | 2.7.1.23 | TBepi2057_CDS_1202 | -
12-methyl-trans-tetra-dec-2-enoyl-ACP:NAD+ oxidoreductase (A-specific) | H+ + NADH + 12-methyl-trans-tetra-dec-2-enoyl-ACP => 12-methyl-tetra-decanoyl-ACP + NAD | cytosol_0 | 1.3.1.0 | TBepi2057_CDS_1446 | -
12-methyl-tetra-decanoyl-ACP:malonyl-[acyl-carrier-protein] C-acyltransferase (decarboxylating) | 12-methyl-tetra-decanoyl-ACP + H+ + Malonyl-acyl-carrierprotein- => ACP + CO2 + 14-methyl-3-oxo-hexa-decanoyl-ACP | cytosol_0 | 2.3.1.0 | TBepi2057_CDS_1146 and TBepi2057_CDS_1144 | -
14-methyl-3-oxo-hexa-decanoyl-ACP:NADP+ oxidoreductase | H+ + 14-methyl-3-oxo-hexa-decanoyl-ACP + NADPH <=> 14-methyl-3-hydroxy-hexa-decanoyl-ACP + NADP | cytosol_0 | 1.1.1.0 | TBepi2057_CDS_1447 | -
myristoyl-lipoteichoic acid synthesis (n=24), linked, N-acetylglucosamine substituted | Myristoyllipoteichoic acid (n=24), linked, unsubstituted + 24 UDP-N-acetylglucosamine <=> 24 UDP + Myristoyllipoteichoic acid (n=24), linked, N-acetyl-D-glucosamine | cytosol_0 | 2.7.8.- | TBepi2057_CDS_1581 or TBepi2057_CDS_999 | -
FACOAL150(ISO) | H+ + ATP + CoA + fa3 => AMP + PPi + fa3coa | cytosol_0 | 6.2.1.3 | TBepi2057_CDS_980 or TBepi2057_CDS_981 | -
Undecaprenyl-diphospho-N-acetylmuramoyl-(N-acetylglucosamine)- | ATP + NH3 + Undecaprenyl-diphospho-N-acetylmuramoyl--N-acetylglucosamine-L-ala-D-glu-meso-2-6-diaminopimeloyl-D-ala-D-ala => H+ + Phosphate + Undecaprenyl-diphospho-N-acetylmuramoyl-(N-acetylglucosamine)-L-alanyl-D-glutaminyl-meso-2,6-diaminopimeloyl-D-alanyl-D-alanine + ADP | cytosol_0 | 6.3.1.2 | TBepi2057_CDS_1568 or TBepi2057_CDS_1303 | -
Protein biosynthesis | => Protein biosynthesis | cytosol_0 | - | TBepi2057_CDS_1625 and unknown genes and TBepi2057_CDS_1076 and unknown genes and TBepi2057_CDS_1930 and TBepi2057_CDS_1357 and TBepi2057_CDS_1041 and TBepi2057_CDS_1440 and unknown gene and TBepi2057_CDS_1475 and unknown gene and TBepi2057_CDS_1157 and TBepi2057_CDS_1055 and unknown genes and TBepi2057_CDS_1441 and unknown gene and TBepi2057_CDS_1452 and unknown genes and TBepi2057_CDS_1821 and TBepi2057_CDS_1901 and TBepi2057_CDS_1888 and unknown genes and TBepi2057_CDS_1900 and TBepi2057_CDS_1330 and TBepi2057_CDS_1952 and TBepi2057_CDS_1444 and TBepi2057_CDS_1501 and TBepi2057_CDS_1443 and TBepi2057_CDS_1563 and unknown genes and TBepi2057_CDS_1204 and unknown gene and TBepi2057_CDS_1317 and unknown genes and TBepi2057_CDS_1453 and unknown gene and (TBepi2057_CDS_1802 or TBepi2057_CDS_1820) and TBepi2057_CDS_1823 and unknown gene and TBepi2057_CDS_1451 and TBepi2057_CDS_1870 and TBepi2057_CDS_1331 and TBepi2057_CDS_1725 and unknown genes and TBepi2057_CDS_1161 and unknown genes and TBepi2057_CDS_1246 and unknown genes and TBepi2057_CDS_960 and TBepi2057_CDS_1339 and unknown gene and TBepi2057_CDS_1474 | -
anteisoheptadecanoyl-lipoteichoic acid synthesis (n=24), linked, N-acetylglucosamine substituted | 24 UDP-N-acetylglucosamine + Anteisoheptadecanoyllipoteichoic acid (n=24), linked, unsubstituted <=> 24 UDP + Anteisoheptadecanoyllipoteichoic acid (n=24), linked, N-acetyl-D-glucosamine | cytosol_0 | 2.7.8.- | TBepi2057_CDS_1581 or TBepi2057_CDS_999 | -
trans-Octodec-2-enoyl-ACP:NAD+ oxidoreductase (A-specific) | H+ + NADH + trans-Octodec-2-enoyl-ACP => Octodecanoyl-ACP + NAD | cytosol_0 | 1.3.1.0 | TBepi2057_CDS_1446 | -
DNA replication | => DNA replication | cytosol_0 | - | TBepi2057_CDS_1120 and TBepi2057_CDS_1119 and TBepi2057_CDS_1294 and unknown genes and TBepi2057_CDS_1160 and (TBepi2057_CDS_1671 or TBepi2057_CDS_1208) and TBepi2057_CDS_1499 and unknown gene and TBepi2057_CDS_1195 and unknown genes and TBepi2057_CDS_1196 and (TBepi2057_CDS_1241 or TBepi2057_CDS_1762) and unknown genes and TBepi2057_CDS_1713 and TBepi2057_CDS_1029 and unknown genes and TBepi2057_CDS_1153 and TBepi2057_CDS_1242 | -
13-methyl-trans-tetra-dec-2-enoyl-ACP:NAD+ oxidoreductase (A-specific) | H+ + NADH + 13-methyl-trans-tetra-dec-2-enoyl-ACP => 13-methyl-tetra-decanoyl-ACP + NAD | cytosol_0 | 1.3.1.0 | TBepi2057_CDS_1446 | -
13-methyl-tetra-decanoyl-ACP:malonyl-[acyl-carrier-protein] C-acyltransferase (decarboxylating) | 13-methyl-tetra-decanoyl-ACP + H+ + Malonyl-acyl-carrierprotein- => 15-methyl-3-oxo-hexa-decanoyl-ACP + ACP + CO2 | cytosol_0 | 2.3.1.0 | TBepi2057_CDS_1146 and TBepi2057_CDS_1144 | -
15-methyl-3-oxo-hexa-decanoyl-ACP:NADP+ oxidoreductase | 15-methyl-3-oxo-hexa-decanoyl-ACP + H+ + NADPH <=> NADP + 15-methyl-3-hydroxy-hexa-decanoyl-ACP | cytosol_0 | 1.1.1.0 | TBepi2057_CDS_1447 | -
1-octadec-7-enoyl-sn-glycerol 3-phosphate O-acyltransferase (n-C18:1) | 1-octadec-11-enoyl-sn-glycerol 3-phosphate + Octadecenoyl-ACP => ACP + 1,2-dioctadec-11-enoyl-sn-glycerol 3-phosphate | cytosol_0 | 2.3.1.51 | TBepi2057_CDS_1306 or TBepi2057_CDS_984 | -
CDP-diacylglycerol synthetase (n-C18:1) | 1,2-dioctadec-11-enoyl-sn-glycerol 3-phosphate + CTP <=> CDP-1,2-dioctadec-11-enoylglycerol + PPi | cytosol_0 | 2.7.7.41 | TBepi2057_CDS_1059 | -